Sulfur metabolism in Acinetobacter guillouiae CIP 63 46
Subsystem of AGORA2 Acinetobacter guillouiae CIP 63 46, a genome-scale metabolic model of Acinetobacter guillouiae CIP 63 46, version 2.01. It holds 7 reactions and 14 genes.

reaction | equation | compartment | EC | gene rule | PMID
Sulfate adenyltransferase | ATP + GTP + H2O + sulfate → 5-adenylyl sulfate(2-) + GDP + phosphate + Diphosphate | cytosol | 2.7.7.4 | F981_RS14545 and F981_RS14550 | -
AMP,sulfite:(FAD) oxidoreductase | AMP + FAD + 2 H+ + Sulfite ⇌ 5-adenylyl sulfate(2-) + FADH2 | cytosol | 1.8.99.2 | - | -
sulfite reductase (NADPH2) | 3 H2O + Hydrogen sulfide + 3 NADP+ ⇌ 5 H+ + 3 NADPH + Sulfite | cytosol | 1.8.2.2 | unknown gene and F981_RS22155 | -
Taurine dioxygenase | 2-Oxoglutarate + O2 + Taurine → Aminoacetaldehyde + CO2 + H+ + Sulfite + Succinate | cytosol | 1.14.11.17 | F981_RS05025 | -
FMN-dependent monooxygenase taurine | Reduced FMN + O2 + Taurine → Aminoacetaldehyde + FMN + H2O + H+ + Sulfite | cytosol | - | F981_RS16615 or F981_RS01310 or F981_RS01410 or F981_RS01275 or F981_RS01355 | -
AMP,sulfite:thioredoxin-disulfide oxidoreductase(adenosine-5-phosphosulfate-forming) | H2O + Phosphoadenosine phosphosulfate + Reduced thioredoxin → AMP + 2 H+ + phosphate + Sulfite + Oxidized thioredoxin | cytosol | 1.8.4.10 | F981_RS01105 and F981_RS01105 | -
Thioredoxin reductase (EC 1.8.1.9) | H+ + NADPH + Oxidized thioredoxin ⇌ NADP+ + Reduced thioredoxin | cytosol | 1.8.1.9 | F981_RS15695 or F981_RS09345 or F981_RS17020 or F981_RS22850 | -